Butanoate metabolism in Gardnerella vaginalis
Subsystem of 2702.483 (emmamglass/bacterialvaginosis_interactions), a genome-scale metabolic model of Gardnerella vaginalis. It holds 4 reactions and 3 genes.
The model file names no subsystems; reactions are grouped by the subsystem or pathway that their identifiers have in BiGG, VMH, KEGG or MetaCyc, so a group may be only a fragment of its pathway.
The model names genes by KEGG entries, such as asx:CDL62_16360. These are probably homologs, not this organism's own genes.

1. rxn02527, EC 1.1.1.-
   Butanal + NADH + H+ <=> n-Butanol + NAD  (cytosol)
   Genes: asx:CDL62_16360

2. ENZRXN-201-RXN, EC 1.1.1.-
   NADPH + H+ + Butanal <=> NADP + n-Butanol  (cytosol)
   Genes: asx:CDL62_16360

3. 4-Hydroxybutanoate:NAD+ oxidoreductase, EC 1.1.1.61, 1.2.1.16
   4-Oxobutanoate + NADH + H+ <=> 4-Hydroxybutanoate + NAD  (cytosol)
   Genes: gvh:HMPREF9231_0570

4. butanal dehydrogenase, EC 1.2.1.10, 1.2.1.57, 1.2.1.87
   NAD + CoA + Butanal <=> Butyryl-CoA + NADH + H+  (cytosol)
   Genes: gvh:HMPREF9231_0240